A KEGG organism pathway
Organism: Listeria monocytogenes 07PF0776 (serotype 4b) (Prokaryotes > Bacteria > Bacilli > Listeria)
Projected from a reference pathway through KEGG orthologs, so not all of it need apply to this organism.

Reactions
- UDP-N-acetyl-alpha-D-glucosamine => UDP-N-acetyl-3-(1-carboxyvinyl)-D-glucosamine. Phosphoenolpyruvate + UDP-N-acetyl-alpha-D-glucosamine <=> UDP-N-acetyl-3-(1-carboxyvinyl)-D-glucosamine + Orthophosphate (R00660, EC 2.5.1.7). Catalysed by UDP-N-acetylglucosamine 1-carboxyvinyltransferase: MUO_12615, MUO_12740.
- UDP-N-acetyl-3-(1-carboxyvinyl)-D-glucosamine => UDP-N-acetylmuramate. UDP-N-acetylmuramate + NAD+ <=> UDP-N-acetyl-3-(1-carboxyvinyl)-D-glucosamine + NADH + H+ (R03191, EC 1.3.1.98). Catalysed by UDP-N-acetylmuramate dehydrogenase: murB (MUO_07325).
- UDP-N-acetylmuramate => UDP-N-acetylmuramoyl-L-alanine. ATP + UDP-N-acetylmuramate + L-Alanine <=> ADP + Orthophosphate + UDP-N-acetylmuramoyl-L-alanine (R03193, EC 6.3.2.8). Catalysed by UDP-N-acetylmuramate--alanine ligase: murC (MUO_08250).
- UDP-N-acetylmuramoyl-L-alanine => UDP-N-acetylmuramoyl-L-alanyl-D-glutamate. ATP + UDP-N-acetylmuramoyl-L-alanine + D-Glutamate <=> ADP + Orthophosphate + UDP-N-acetylmuramoyl-L-alanyl-D-glutamate (R02783, EC 6.3.2.9). Catalysed by UDP-N-acetylmuramoylalanine--D-glutamate ligase: murD (MUO_10450).
- UDP-N-acetylmuramoyl-L-alanyl-gamma-D-glutamyl-L-lysine + D-Alanyl-D-alanine => UDPMurNAc(oyl-L-Ala-D-gamma-Glu-L-Lys-D-Ala-D-Ala). ATP + UDP-N-acetylmuramoyl-L-alanyl-gamma-D-glutamyl-L-lysine + D-Alanyl-D-alanine <=> ADP + Orthophosphate + UDPMurNAc(oyl-L-Ala-D-gamma-Glu-L-Lys-D-Ala-D-Ala) (R04573, EC 6.3.2.10). Catalysed by UDP-N-acetylmuramoyl-tripeptide--D-alanyl-D-alanine ligase: MUO_04540.
- UDPMurNAc(oyl-L-Ala-D-gamma-Glu-L-Lys-D-Ala-D-Ala) + di-trans,poly-cis-Undecaprenyl phosphate => MurAc(oyl-L-Ala-D-gamma-Glu-L-Lys-D-Ala-D-Ala)-diphospho-undecaprenol. UDPMurNAc(oyl-L-Ala-D-gamma-Glu-L-Lys-D-Ala-D-Ala) + di-trans,poly-cis-Undecaprenyl phosphate <=> UMP + MurAc(oyl-L-Ala-D-gamma-Glu-L-Lys-D-Ala-D-Ala)-diphospho-undecaprenol (R05629, EC 2.7.8.13). Catalysed by phospho-N-acetylmuramoyl-pentapeptide-transferase: mraY (MUO_10455).
- MurAc(oyl-L-Ala-D-gamma-Glu-L-Lys-D-Ala-D-Ala)-diphospho-undecaprenol => Undecaprenyl-diphospho-N-acetylmuramoyl-(N-acetylglucosamine)-L-alanyl-gamma-D-glutamyl-L-lysyl-D-alanyl-D-alanine. MurAc(oyl-L-Ala-D-gamma-Glu-L-Lys-D-Ala-D-Ala)-diphospho-undecaprenol + UDP-N-acetyl-alpha-D-glucosamine <=> Undecaprenyl-diphospho-N-acetylmuramoyl-(N-acetylglucosamine)-L-alanyl-gamma-D-glutamyl-L-lysyl-D-alanyl-D-alanine + UDP (R05662, EC 2.4.1.227). Catalysed by UDP-N-acetylglucosamine--N-acetylmuramyl-(pentapeptide) pyrophosphoryl-undecaprenol N-acetylglucosamine transferase: murG (MUO_10445).
- UDP-N-acetylmuramoyl-L-alanyl-D-glutamate => UDP-N-acetylmuramoyl-L-alanyl-gamma-D-glutamyl-meso-2,6-diaminopimelate. ATP + UDP-N-acetylmuramoyl-L-alanyl-D-glutamate + meso-2,6-Diaminoheptanedioate <=> ADP + Orthophosphate + UDP-N-acetylmuramoyl-L-alanyl-gamma-D-glutamyl-meso-2,6-diaminopimelate (R02788, EC 6.3.2.13). Catalysed by UDP-N-acetylmuramoyl-L-alanyl-D-glutamate--2,6-diaminopimelate ligase: murE (MUO_10460).
- UDP-N-acetylmuramoyl-L-alanyl-gamma-D-glutamyl-meso-2,6-diaminopimelate + D-Alanyl-D-alanine => UDP-N-acetylmuramoyl-L-alanyl-D-glutamyl-6-carboxy-L-lysyl-D-alanyl-D-alanine. ATP + UDP-N-acetylmuramoyl-L-alanyl-gamma-D-glutamyl-meso-2,6-diaminopimelate + D-Alanyl-D-alanine <=> ADP + Orthophosphate + UDP-N-acetylmuramoyl-L-alanyl-D-glutamyl-6-carboxy-L-lysyl-D-alanyl-D-alanine (R04617, EC 6.3.2.10). Catalysed by UDP-N-acetylmuramoyl-tripeptide--D-alanyl-D-alanine ligase: MUO_04540.
- UDP-N-acetylmuramoyl-L-alanyl-D-glutamyl-6-carboxy-L-lysyl-D-alanyl-D-alanine + di-trans,poly-cis-Undecaprenyl phosphate => Undecaprenyl-diphospho-N-acetylmuramoyl-L-alanyl-D-glutamyl-meso-2,6-diaminopimeloyl-D-alanyl-D-alanine. UDP-N-acetylmuramoyl-L-alanyl-D-glutamyl-6-carboxy-L-lysyl-D-alanyl-D-alanine + di-trans,poly-cis-Undecaprenyl phosphate <=> UMP + Undecaprenyl-diphospho-N-acetylmuramoyl-L-alanyl-D-glutamyl-meso-2,6-diaminopimeloyl-D-alanyl-D-alanine (R05630, EC 2.7.8.13). Catalysed by phospho-N-acetylmuramoyl-pentapeptide-transferase: mraY.
- Undecaprenyl-diphospho-N-acetylmuramoyl-L-alanyl-D-glutamyl-meso-2,6-diaminopimeloyl-D-alanyl-D-alanine => Undecaprenyl-diphospho-N-acetylmuramoyl-(N-acetylglucosamine)-L-alanyl-D-glutamyl-meso-2,6-diaminopimeloyl-D-alanyl-D-alanine. Undecaprenyl-diphospho-N-acetylmuramoyl-L-alanyl-D-glutamyl-meso-2,6-diaminopimeloyl-D-alanyl-D-alanine + UDP-N-acetyl-alpha-D-glucosamine <=> Undecaprenyl-diphospho-N-acetylmuramoyl-(N-acetylglucosamine)-L-alanyl-D-glutamyl-meso-2,6-diaminopimeloyl-D-alanyl-D-alanine + UDP (R05032, EC 2.4.1.227). Catalysed by UDP-N-acetylglucosamine--N-acetylmuramyl-(pentapeptide) pyrophosphoryl-undecaprenol N-acetylglucosamine transferase: murG.
- UDP-N-acetyl-3-(1-carboxyvinyl)-D-glucosamine => UDP-N-acetylmuramate. UDP-N-acetylmuramate + NADP+ <=> UDP-N-acetyl-3-(1-carboxyvinyl)-D-glucosamine + NADPH + H+ (R03192, EC 1.3.1.98). Catalysed by UDP-N-acetylmuramate dehydrogenase: murB.
- D-Alanine <=> D-Alanyl-D-alanine. ATP + 2 D-Alanine <=> ADP + Orthophosphate + D-Alanyl-D-alanine (R01150, EC 6.3.2.4). Catalysed by D-alanine-D-alanine ligase: ddl (MUO_04535).
- di-trans,poly-cis-Undecaprenol => di-trans,poly-cis-Undecaprenyl phosphate. ATP + di-trans,poly-cis-Undecaprenol <=> ADP + di-trans,poly-cis-Undecaprenyl phosphate (R05626, EC 2.7.1.66). Catalysed by undecaprenol kinase: MUO_07545.
- trans,trans-Farnesyl diphosphate => di-trans,poly-cis-Undecaprenyl diphosphate. trans,trans-Farnesyl diphosphate + 8 Isopentenyl diphosphate <=> di-trans,poly-cis-Undecaprenyl diphosphate + 8 Diphosphate (R06447, EC 2.5.1.31). Catalysed by undecaprenyl diphosphate synthase: MUO_06795.

Other genes on the map
- MUO_09710: penicillin-binding protein [K05366; EC 2.4.99.28, 3.4.16.4]
- MUO_11440: penicillin-binding protein [K12555; EC 2.4.99.28, 3.4.16.4]
- MUO_05610: cell cycle protein FtsW [K03588; EC 2.4.99.28]
- MUO_12110: cell division protein RodA, FtsW family [K05837; EC 2.4.99.28]
- MUO_12115: hypothetical protein [K05837; EC 2.4.99.28]
- MUO_10465: penicillin-binding protein 2B [K08724]
- MUO_07415: penicillin-binding protein [K21465]
- MUO_13835: D-alanyl-D-alanine carboxypeptidase [K07258; EC 3.4.16.4]
- MUO_09520: D-alanyl-D-alanine carboxypeptidase [K07260; EC 3.4.17.14]

Name of this pathway: Peptidoglycan biosynthesis - Listeria monocytogenes 07PF0776 (serotype 4b)
KEGG pathway lmp00550
Class: Metabolism > Glycan biosynthesis and metabolism
